A KEGG organism pathway
Organism: Stutzerimonas stutzeri 28a24 (Prokaryotes > Bacteria > other Gammaproteobacteria > Stutzerimonas)
Derived from the reference map by orthology, which does not show that the pathway is active here.
Only part of this genome's gene assignments is listed here.

Reaction sequence 1 (genes listed for only part of it):
1. L-Methionine => S-Adenosyl-L-methionine. Orthophosphate + Diphosphate + S-Adenosyl-L-methionine <=> ATP + L-Methionine + H2O (R00177, EC 2.5.1.6). Catalysed by S-adenosylmethionine synthetase: CH92_19610.
2. S-Adenosyl-L-methionine => S-Adenosylmethioninamine. S-Adenosyl-L-methionine + H+ <=> S-Adenosylmethioninamine + CO2 (R00178, EC 4.1.1.50). Catalysed by S-adenosylmethionine decarboxylase: CH92_02900.
3. S-Adenosylmethioninamine => 5'-Methylthioadenosine. S-Adenosylmethioninamine + Putrescine <=> 5'-Methylthioadenosine + Spermidine (R01920, EC 2.5.1.16). Catalysed by spermidine synthase: CH92_08495.
4. 5'-Methylthioadenosine => 5-Methylthio-D-ribose. Reaction R01401.
5. 5-Methylthio-D-ribose => S-Methyl-5-thio-D-ribose 1-phosphate. Reaction R04143.
  Alternative to steps 4-5: 5'-Methylthioadenosine => S-Methyl-5-thio-D-ribose 1-phosphate. 5'-Methylthioadenosine + Orthophosphate <=> Adenine + S-Methyl-5-thio-D-ribose 1-phosphate (R01402, EC 2.4.2.28). Catalysed by purine-nucleoside/S-methyl-5'-thioadenosine phosphorylase / adenosine deaminase: CH92_17865.
6. S-Methyl-5-thio-D-ribose 1-phosphate <=> S-Methyl-5-thio-D-ribulose 1-phosphate (R04420, EC 5.3.1.23). Catalysed by methylthioribose-1-phosphate isomerase: CH92_08360.
7. S-Methyl-5-thio-D-ribulose 1-phosphate => 2,3-Diketo-5-methylthiopentyl-1-phosphate. S-Methyl-5-thio-D-ribulose 1-phosphate <=> 2,3-Diketo-5-methylthiopentyl-1-phosphate + H2O (R07392, EC 4.2.1.109). Catalysed by methylthioribulose-1-phosphate dehydratase: CH92_08460.
8. 2,3-Diketo-5-methylthiopentyl-1-phosphate => 2-Hydroxy-3-keto-5-methylthiopentenyl-1-phosphate. Reaction R07393.
9. 2-Hydroxy-3-keto-5-methylthiopentenyl-1-phosphate => 1,2-Dihydroxy-5-(methylthio)pent-1-en-3-one. Reaction R07394.
  Alternative to steps 8-9: 2,3-Diketo-5-methylthiopentyl-1-phosphate => 1,2-Dihydroxy-5-(methylthio)pent-1-en-3-one. 2,3-Diketo-5-methylthiopentyl-1-phosphate + H2O <=> 1,2-Dihydroxy-5-(methylthio)pent-1-en-3-one + Orthophosphate (R07395, EC 3.1.3.77). Catalysed by enolase-phosphatase E1: CH92_08470.
10. 1,2-Dihydroxy-5-(methylthio)pent-1-en-3-one => 4-Methylthio-2-oxobutanoic acid. 1,2-Dihydroxy-5-(methylthio)pent-1-en-3-one + Oxygen <=> 4-Methylthio-2-oxobutanoic acid + Formate (R07364, EC 1.13.11.54). Catalysed by 1,2-dihydroxy-3-keto-5-methylthiopentene dioxygenase: CH92_08465.
11. 4-Methylthio-2-oxobutanoic acid => L-Methionine. 4-Methylthio-2-oxobutanoic acid + L-Glutamate <=> L-Methionine + 2-Oxoglutarate (R07396, EC 2.6.1.57). Catalysed by aromatic-amino-acid transaminase: CH92_07530.

Reaction sequence 2:
1. L-Serine <=> O-Acetyl-L-serine. L-Serine + Acetyl-CoA <=> O-Acetyl-L-serine + CoA (R00586, EC 2.3.1.30). Catalysed by serine O-acetyltransferase: CH92_15455.
2. O-Acetyl-L-serine + Hydrogen sulfide => L-Cysteine. O-Acetyl-L-serine + Hydrogen sulfide <=> L-Cysteine + Acetate (R00897, EC 2.5.1.47). Catalysed by cysteine synthase: CH92_12635.

Reaction sequence 3 (genes listed for only part of it):
1. L-Aspartate => 4-Phospho-L-aspartate. ATP + L-Aspartate <=> ADP + 4-Phospho-L-aspartate (R00480, EC 2.7.2.4). Catalysed by aspartate kinase: CH92_00960, CH92_07820.
2. 4-Phospho-L-aspartate => L-Aspartate 4-semialdehyde. L-Aspartate 4-semialdehyde + Orthophosphate + NADP+ <=> 4-Phospho-L-aspartate + NADPH + H+ (R02291, EC 1.2.1.11). Catalysed by aspartate-semialdehyde dehydrogenase: CH92_13400.
3. L-Aspartate 4-semialdehyde <=> L-Homoserine. L-Homoserine + NAD+ <=> L-Aspartate 4-semialdehyde + NADH + H+ (R01773, EC 1.1.1.3). Catalysed by homoserine dehydrogenase: CH92_05340. Alternatively: L-Homoserine + NADP+ <=> L-Aspartate 4-semialdehyde + NADPH + H+ (R01775, EC 1.1.1.3). Catalysed by homoserine dehydrogenase: CH92_05340.
4. L-Homoserine <=> O-Succinyl-L-homoserine. Succinyl-CoA + L-Homoserine <=> CoA + O-Succinyl-L-homoserine (R01777, EC 2.3.1.46). Catalysed by homoserine O-acetyltransferase/O-succinyltransferase: metX (CH92_19825).
5. O-Succinyl-L-homoserine => L-Cystathionine. Reaction R03260.
6. From the product of step 3: L-Homoserine => O-Phospho-L-homoserine. Reaction R01771.
7. O-Phospho-L-homoserine => L-Cystathionine. Reaction R13363.
8. L-Cystathionine => L-Homocysteine. Reaction R01286.
9. L-Homocysteine => L-Methionine. 5-Methyltetrahydrofolate + L-Homocysteine <=> Tetrahydrofolate + L-Methionine (R00946, EC 2.1.1.13). Catalysed by 5-methyltetrahydrofolate--homocysteine methyltransferase: CH92_11895. Alternatively: 5-Methyltetrahydropteroyltri-L-glutamate + L-Homocysteine <=> Tetrahydropteroyltri-L-glutamate + L-Methionine (R04405, EC 2.1.1.14). Catalysed by 5-methyltetrahydropteroyltriglutamate--homocysteine methyltransferase: CH92_15615.

Further reactions:
  S-Adenosyl-L-homocysteine => L-Homocysteine. S-Adenosyl-L-homocysteine + H2O <=> Adenosine + L-Homocysteine (R00192, EC 3.13.2.1). Catalysed by adenosylhomocysteinase: CH92_19655.
  5'-Methylthioadenosine => 5'-S-Methyl-5'-thioinosine. 5'-Methylthioadenosine + H2O <=> 5'-S-Methyl-5'-thioinosine + Ammonia (R09660, EC 3.5.4.31). Catalysed by 5-methylthioadenosine/S-adenosylhomocysteine deaminase: CH92_12325.
  5'-S-Methyl-5'-thioinosine => S-Methyl-5-thio-D-ribose 1-phosphate. 5'-S-Methyl-5'-thioinosine + Orthophosphate <=> Hypoxanthine + S-Methyl-5-thio-D-ribose 1-phosphate (R09668, EC 2.4.2.44). Catalysed by 5'-methylthioinosine phosphorylase: CH92_13710.
  1,2-Dihydroxy-5-(methylthio)pent-1-en-3-one => 3-(Methylthio)propanoate. 1,2-Dihydroxy-5-(methylthio)pent-1-en-3-one + Oxygen <=> 3-(Methylthio)propanoate + Formate + CO (R07363, EC 1.13.11.53). Catalysed by 1,2-dihydroxy-3-keto-5-methylthiopentene dioxygenase: CH92_08465.
  S-Inosyl-L-homocysteine => S-Adenosyl-L-homocysteine. S-Adenosyl-L-homocysteine + H2O <=> S-Inosyl-L-homocysteine + Ammonia (R00193, EC 3.5.4.28). Catalysed by 5-methylthioadenosine/S-adenosylhomocysteine deaminase: CH92_12325.
  L-Homoserine => O-Acetyl-L-homoserine. Acetyl-CoA + L-Homoserine <=> CoA + O-Acetyl-L-homoserine (R01776, EC 2.3.1.31). Catalysed by homoserine O-acetyltransferase/O-succinyltransferase: metX.
  2-Oxobutanoate <=> (S)-2-Aminobutanoate. (S)-2-Aminobutanoate + 2-Oxoglutarate <=> 2-Oxobutanoate + L-Glutamate (R10991, EC 2.6.1.42). Catalysed by branched-chain amino acid aminotransferase: CH92_19095.
  (S)-2-Aminobutanoate => gamma-L-Glutamyl-L-2-aminobutyrate. ATP + L-Glutamate + (S)-2-Aminobutanoate <=> ADP + Orthophosphate + gamma-L-Glutamyl-L-2-aminobutyrate (R10993, EC 6.3.2.2). Catalysed by glutamate---cysteine ligase: CH92_20855.
  O-Succinyl-L-homoserine => L-Homocysteine. O-Succinyl-L-homoserine + Hydrogen sulfide <=> L-Homocysteine + Succinate (R01288, EC 2.5.1.-). Catalysed by O-succinylhomoserine sulfhydrylase: CH92_13355.
  3-Sulfino-L-alanine => 3-Sulfinylpyruvate. 3-Sulfino-L-alanine + 2-Oxoglutarate <=> 3-Sulfinylpyruvate + L-Glutamate (R02619, EC 2.6.1.1). Catalysed by aspartate aminotransferase: CH92_04075.
  Mercaptopyruvate => Pyruvate. Mercaptopyruvate + Thioredoxin <=> Hydrogen sulfide + Pyruvate + Thioredoxin disulfide (R03105, EC 2.8.1.2). Catalysed by thiosulfate/3-mercaptopyruvate sulfurtransferase: CH92_07785.
  L-Cysteine <=> Mercaptopyruvate. L-Cysteine + 2-Oxoglutarate <=> Mercaptopyruvate + Glutamate (R00896, EC 2.6.1.1). Catalysed by aspartate aminotransferase: CH92_04075.
  L-Cysteate <=> 3-Sulfopyruvate. L-Cysteate + 2-Oxoglutarate <=> 3-Sulfopyruvate + L-Glutamate (R02433, EC 2.6.1.1). Catalysed by aspartate aminotransferase: CH92_04075.
  D-Cysteine => Pyruvate. D-Cysteine + H2O <=> Hydrogen sulfide + Ammonia + Pyruvate (R01874, EC 4.4.1.15). Catalysed by D-cysteine desulfhydrase: CH92_10090.
  L-Serine => Dehydroalanine. L-Serine <=> Dehydroalanine + H2O (R00590, EC 4.3.1.17). Catalysed by L-serine dehydratase: CH92_03655, CH92_04100.
  O-Phospho-L-serine <=> 3-Phosphonooxypyruvate. O-Phospho-L-serine + 2-Oxoglutarate <=> 3-Phosphonooxypyruvate + L-Glutamate (R04173, EC 2.6.1.52). Catalysed by phosphoserine aminotransferase: CH92_08370.
  3-Phosphonooxypyruvate <=> 3-Phospho-D-glycerate. 3-Phospho-D-glycerate + NAD+ <=> 3-Phosphonooxypyruvate + NADH + H+ (R01513, EC 1.1.1.95). Catalysed by D-3-phosphoglycerate dehydrogenase / 2-oxoglutarate reductase: CH92_01640, CH92_10740.
  O-Phospho-L-serine => L-Cysteine. O-Phospho-L-serine + Hydrogen sulfide <=> L-Cysteine + Orthophosphate (R07274, EC 2.5.1.47). Catalysed by cysteine synthase: CH92_12635.
  O-Acetyl-L-serine => S-Sulfo-L-cysteine. O-Acetyl-L-serine + Thiosulfate <=> S-Sulfo-L-cysteine + Acetate (R03132, EC 2.5.1.144). Catalysed by S-sulfo-L-cysteine synthase (O-acetyl-L-serine-dependent): CH92_14555.

This pathway is Cysteine and methionine metabolism - Stutzerimonas stutzeri 28a24.
KEGG pathway pstt00270
Class: Metabolism > Amino acid metabolism

Modules complete in this genome:
  Cysteine biosynthesis, serine => cysteine (M00021)
  Methionine salvage pathway (M00034)
